Cardiolipin Biosynthesis CL(a-13:0/i-12:0/i-24:0/i-17:0) (SMP0045573, PW046479)

Organism: Homo sapiens
Category: Disease

Description:
Cardiolipin (CL) is an important component of the inner mitochondrial membrane where it constitutes about 20% of the total lipid composition. It is essential for the optimal function of numerous enzymes that are involved in mitochondrial energy metabolism. (Wikipedia) Cardiolipin biosynthesis occurs mainly in the mitochondria, but there also exists an alternative synthesis route for CDP-diacylglycerol that takes place in the endoplasmic reticulum. This second route may supplement this pathway. All membrane-localized enzymes are coloured dark green in the image. First, dihydroxyacetone phosphate (or glycerone phosphate) from glycolysis is used by the cytosolic enzyme glycerol-3-phosphate dehydrogenase [NAD(+)] to synthesize sn-glycerol 3-phosphate. Second, the mitochondrial outer membrane enzyme glycerol-3-phosphate acyltransferase esterifies an acyl-group to the sn-1 position of sn-glycerol 3-phosphate to form 1-acyl-sn-glycerol 3-phosphate (lysophosphatidic acid or LPA). Third, the enzyme 1-acyl-sn-glycerol-3-phosphate acyltransferase converts LPA into phosphatidic acid (PA or 1,2-diacyl-sn-glycerol 3-phosphate) by esterifying an acyl-group to the sn-2 position of the glycerol backbone. PA is then transferred to the inner mitochondrial membrane to continue cardiolipin synthesis. Fourth, magnesium-dependent phosphatidate cytidylyltransferase catalyzes the conversion of PA into CDP-diacylglycerol. Fifth, CDP-diacylglycerol--glycerol-3-phosphate 3-phosphatidyltransferase synthesizes phosphatidylglycerophosphate (PGP). Sixth, phosphatidylglycerophosphatase and protein-tyrosine phosphatase dephosphorylates PGP to form phosphatidylglycerol (PG). Last, cardiolipin synthase catalyzes the synthesis of cardiolipin by transferring a phosphatidyl group from a second CDP-diacylglycerol to PG. It requires a divalent metal cation cofactor. Newly synthesized cardiolipins undergo remodeling, a process carried out by the enzyme tafazzin. A mutated tafazzin gene disrupts this post-synthetic remodeling and causes Barth syndrome (BTHS), an X-linked human disease (PMID: 16973164). BTHS patients seem to lack acyl specificity and consequently, many potential cardiolipin species can exist (PMID: 16226238).

Proteins:
Phosphatidate cytidylyltransferase 2 (CDS2, O95674); Cardiolipin synthase (CRLS1, Q9UJA2); CDP-diacylglycerol--glycerol-3-phosphate 3-phosphatidyltransferase, mitochondrial (PGS1, Q32NB8); Glycerol-3-phosphate acyltransferase 1, mitochondrial (GPAM, Q9HCL2); Glycerol-3-phosphate dehydrogenase [NAD(+)], cytoplasmic (GPD1, P21695); Phosphatidylglycerophosphatase and protein-tyrosine phosphatase 1 (PTPMT1, Q8WUK0); 1-acyl-sn-glycerol-3-phosphate acyltransferase epsilon (AGPAT5, Q9NUQ2)

Metabolites:
Anteisotridecanoyl-CoA; CDP-DG(a-13:0/i-12:0); CDP-DG(i-24:0/i-17:0); CL(a-13:0/i-12:0/i-24:0/i-17:0); Coenzyme A; Cytidine monophosphate; Cytidine triphosphate; Dihydroxyacetone phosphate; Glycerol 3-phosphate; Hydrogen Ion; Isododecanoyl-CoA; LPA(a-13:0/0:0); NAD; NADH; PA(a-13:0/i-12:0); PG(a-13:0/i-12:0); PGP(a-13:0/i-12:0); Phosphate; Pyrophosphate; Water

Reactions:
1. NADH + Dihydroxyacetone phosphate + Hydrogen Ion => NAD + Glycerol 3-phosphate; catalyst: Glycerol-3-phosphate dehydrogenase [NAD(+)], cytoplasmic (GPD1)
2. Anteisotridecanoyl-CoA + Glycerol 3-phosphate => Coenzyme A + LPA(a-13:0/0:0); catalyst: Glycerol-3-phosphate acyltransferase 1, mitochondrial (GPAM)
3. Isododecanoyl-CoA + LPA(a-13:0/0:0) => Coenzyme A + PA(a-13:0/i-12:0); catalyst: 1-acyl-sn-glycerol-3-phosphate acyltransferase epsilon (AGPAT5)
4. PA(a-13:0/i-12:0) + Cytidine triphosphate => CDP-DG(a-13:0/i-12:0) + Pyrophosphate; catalyst: Phosphatidate cytidylyltransferase 2 (CDS2); EC 2.7.7.41
5. CDP-DG(a-13:0/i-12:0) + Glycerol 3-phosphate => Cytidine monophosphate + PGP(a-13:0/i-12:0); catalyst: CDP-diacylglycerol--glycerol-3-phosphate 3-phosphatidyltransferase, mitochondrial (PGS1); EC 2.7.8.5
6. Water + PGP(a-13:0/i-12:0) => PG(a-13:0/i-12:0) + Phosphate; catalyst: Phosphatidylglycerophosphatase and protein-tyrosine phosphatase 1 (PTPMT1)
7. CDP-DG(i-24:0/i-17:0) + PG(a-13:0/i-12:0) => Cytidine monophosphate + CL(a-13:0/i-12:0/i-24:0/i-17:0); catalyst: Cardiolipin synthase (CRLS1)

Linked pathways:
Glycolysis via Dihydroxyacetone phosphate

References:
PMID 16678169, PMID 21173190, PMID 22409430, PMID 18238778, PMID 16460752, PMID 24549054, PMID 7772607, PMID 14702039, PMID 17974005